One subsystem of AGORA2 Salmonella enterica subsp enterica serovar Newport str CVM 37978, a genome-scale metabolic model of Salmonella enterica subsp enterica serovar Newport str CVM 37978, version 2.01: 3 reactions and 7 genes.

1. Superoxide Dismutase, EC 1.15.1.1
   2 H+ + 2 superoxide -> Hydrogen peroxide + O2  (cytosol)
   Genes: SEEN978_RS33085 or SEEN978_RS34125 or SEEN978_RS34085 or WP_000122632.1

2. hydrogen peroxide reductase (thioredoxin), EC 1.11.1.7
   Hydrogen peroxide + Reduced thioredoxin -> 2 H2O + Oxidized thioredoxin  (cytosol)
   Genes: SEEN978_RS43740

3. Hydrogen-Peroxide:Hydrogen-Peroxide Oxidoreductase Ec:1.11.1.6
   2 Hydrogen peroxide -> 2 H2O + O2  (cytosol)
   Genes: (SEEN978_RS43845 or SEEN978_RS33330) or (SEEN978_RS43845 or SEEN978_RS33330)

Subsystem: ROS detoxification